P3_E8 (Mvgnu/glyclact): Pyrimidine catabolism
Organism: an organism or community that the file does not name
5 reactions and 3 genes.
The model file names no subsystems; reactions are grouped by the subsystem or pathway that their identifiers have in BiGG, VMH, KEGG or MetaCyc, so a group may be only a fragment of its pathway.

1. Dihydropyrimidinase (5,6-dihydrouracil), EC 3.5.2.2
   5,6-dihydrouracil + H2O -> N-Carbamoyl-beta-alanine + H+  (cytosol)
   Genes: PINHENFL_04360
   Rhea 16121, 16122; KEGG R02269; MetaNetX MNXR97432

2. B-ureidopropionase, EC 3.5.1.6
   N-Carbamoyl-beta-alanine + H2O + 2 H+ -> Beta-Alanine + CO2 + Ammonium  (cytosol)
   Genes: PINHENFL_02979
   Rhea 11184, 11185; KEGG R00905; MetaNetX MNXR96347

3. Dihydropyrimidinase (dihydrothymine), EC 3.5.2.2
   5,6-Dihydrothymine + H2O -> 3-Ureidoisobutyrate + H+  (cytosol)
   Genes: PINHENFL_04360
   Rhea 37335, 37336; MetaNetX MNXR97433

4. Beta-ureidopropionase (D-3-amino-isobutanoate forming)
   3-Ureidoisobutyrate + H2O + 2 H+ -> D-3-Amino-isobutanoate + CO2 + Ammonium  (cytosol)
   Genes: PINHENFL_03991
   MetaNetX MNXR96346

5. Dihydrothymin dehydrogenase (NADP), EC 1.3.1.2
   5,6-Dihydrothymine + NADP+ <-> H+ + NADPH + Thymine  (cytosol)
   MetaNetX MNXR97815